One subsystem of AGORA 1.03 Enterobacter hormaechei YT2, a genome-scale metabolic model of Enterobacter hormaechei YT2: 3 reactions and 6 genes.

reaction | equation | compartment | EC | gene rule | PMID
Superoxide Dismutase | 2 H+ + 2 superoxide -> Hydrogen peroxide + O2 | cytosol | 1.15.1.1 | ((g.25881.CDS.4070)) or ((g.25881.CDS.1966)) or ((g.25881.CDS.2111)) | -
hydrogen peroxide reductase (thioredoxin) | Hydrogen peroxide + Reduced thioredoxin -> 2 H2O + Oxidized thioredoxin | cytosol | 1.11.1.15, 1.11.1.16 | g.25881.CDS.3144 | -
Hydrogen-Peroxide:Hydrogen-Peroxide Oxidoreductase Ec:1.11.1.6 | 2 Hydrogen peroxide -> 2 H2O + O2 | cytosol | - | ((g.25881.CDS.3613 or g.25881.CDS.4269)) or ((g.25881.CDS.4269 or g.25881.CDS.3613)) | -

Subsystem: ROS detoxification